Path2Models BMID000000141256: Phosphonate and phosphinate metabolism
Organism: Burkholderia sp. CCGE1001
7 reactions and 13 genes.
The model assigns no subsystems; reactions are grouped by the KEGG pathway of their KEGG reaction, so a group may be only a fragment of its pathway. Arrows are two-way because the pipeline did not curate directions.

1. phosphoenolpyruvate 2,3-phosphonomutase (MNXR57192_i), EC 5.4.2.9
   H(+) + phosphoenolpyruvate ⇌ 3-phosphonatopyruvate  (intracellular)
   Genes: BC1001_5203 or MetaCyc_GI28_5278_MONOMER

2. 3-phosphonopyruvate carboxy-lyase (MNXR57226_i), EC 4.1.1.82
   H(+) + CO(2) + phosphonoacetaldehyde ⇌ 2 H(+) + 3-phosphonatopyruvate  (intracellular)
   Genes: MetaCyc_GI28_5279_MONOMER

3. acetyl-CoA:demethylphosphinothricin N-acetyltransferase (MNXR18463_i), EC 2.3.1.-
   H(+) + CoA + N-acetyl demethylphosphinothricin ⇌ acetyl-CoA(4-) + demethyl-phosphinothricin  (intracellular)
   Genes: BC1001_1673 or BC1001_5615

4. R04249 (MNXR15610_i), EC 1.1.99.-
   (2-aminoethyl)phosphonic acid zwitterion ⇌ 1-hydroxy-2-aminoethylphosphonic acid  (intracellular)
   Genes: BC1001_3363

5. (2-Aminoethyl)phosphonate:pyruvate aminotransferase (MNXR8053_i), EC 2.6.1.37
   (2-aminoethyl)phosphonic acid zwitterion + pyruvate ⇌ L-alanine zwitterion + phosphonoacetaldehyde  (intracellular)
   Genes: BC1001_1572 or BC1001_5205 or MetaCyc_GI28_5280_MONOMER or MetaCyc_GI28_1587_MONOMER

6. 2-Phosphonoacetaldehyde phosphonohydrolase (MNXR6727_i), EC 3.11.1.1
   H2O + phosphonoacetaldehyde ⇌ H(+) + acetaldehyde + phosphate  (intracellular)
   Genes: BC1001_1573 or MetaCyc_GI28_1588_MONOMER

7. Phosphonoacetate phosphonohydrolase (MNXR6705_i), EC 3.11.1.2
   H2O + hydrogen phosphonatoacetate(2-) ⇌ H(+) + acetate + phosphate  (intracellular)
   Genes: MetaCyc_GI28_5614_MONOMER